One subsystem of EintestinalisATCC50506 (maureencarey/paradigm), a genome-scale metabolic model of an organism or community that the file does not name: 7 reactions and 7 genes.
The model file names no subsystems; reactions are grouped by the subsystem or pathway that their identifiers have in BiGG, VMH, KEGG or MetaCyc, so a group may be only a fragment of its pathway.

reaction | equation | compartment | EC | gene rule | PMID
Ribose-5-phosphate isomerase | Alpha-D-Ribose 5-phosphate -> D-Ribulose 5-phosphate | cytosol | 5.3.1.6 | Eint_100110-t26_1-p1 | -
Ribulose 5-phosphate 3-epimerase | D-Ribulose 5-phosphate -> D-Xylulose 5-phosphate | cytosol | 5.1.3.1 | Eint_060970-t26_1-p1 | -
Transketolase | Alpha-D-Ribose 5-phosphate + D-Xylulose 5-phosphate -> Glyceraldehyde 3-phosphate + Sedoheptulose 7-phosphate | cytosol | 2.2.1.1 | Eint_041140-t26_1-p1 or Eint_060020-t26_1-p1 | -
Phosphofructokinase (s7p) | ATP + Sedoheptulose 7-phosphate -> ADP + H+ + Sedoheptulose 1,7-bisphosphate | cytosol | 2.7.1.11 | (Eint_030590-t26_1-p1 and Eint_030590-t26_1-p1) or Eint_030590-t26_1-p1 | -
Transketolase | D-Erythrose 4-phosphate + D-Xylulose 5-phosphate -> D-Fructose 6-phosphate + Glyceraldehyde 3-phosphate | cytosol | 2.2.1.1 | Eint_041140-t26_1-p1 or Eint_060020-t26_1-p1 | -
Glucose 6-phosphate dehydrogenase | D-Glucose 6-phosphate + NADP+ -> 6-phospho-D-glucono-1,5-lactone + H+ + NADPH | cytosol | 1.1.1.49, 1.1.1.363 | Eint_081800-t26_1-p1 | -
Phosphogluconate dehydrogenase | 6-Phospho-D-gluconate + NADP+ -> CO2 + NADPH + D-Ribulose 5-phosphate | cytosol | 1.1.1.44, 1.1.1.351 | Eint_050880-t26_1-p1 | -

Subsystem: Pentose phosphate pathway